A KEGG organism pathway
Organism: Labrenzia sp. THAF35 (Prokaryotes > Bacteria > Alphaproteobacteria > Labrenzia) (part 2 of 2)
The steps and any description are KEGG's general ones. This genome's genes are matched to them by orthology.

[Reaction sequence 14]
8) Precorrin 6Y => Precorrin 8X. 2 S-Adenosyl-L-methionine + Precorrin 6Y <=> 2 S-Adenosyl-L-homocysteine + Precorrin 8X + CO2 (R05149, EC 2.1.1.132). Catalysed by precorrin-6B C5,15-methyltransferase / cobalt-precorrin-6B C5,C15-methyltransferase: cobL.
9) Precorrin 8X <=> Hydrogenobyrinate (R05177, EC 5.4.99.61). Catalysed by precorrin-8X/cobalt-precorrin-8 methylmutase: cobH.
10) Hydrogenobyrinate => Hydrogenobyrinate a,c diamide. Hydrogenobyrinate + 2 L-Glutamine + 2 ATP + 2 H2O <=> Hydrogenobyrinate a,c diamide + 2 Orthophosphate + 2 L-Glutamate + 2 ADP (R05224, EC 6.3.5.9). Catalysed by cobyrinic acid a,c-diamide synthase: cobB2.
11) Hydrogenobyrinate a,c diamide => Cob(II)yrinate a,c diamide. Hydrogenobyrinate a,c diamide + Cobalt ion + ATP + H2O <=> Cob(II)yrinate a,c diamide + Orthophosphate + ADP + H+ (R05227, EC 6.6.1.2). Catalysed by cobaltochelatase CobN: cobN (FIU93_21425); cobaltochelatase CobS: cobS1 (FIU93_08190); cobaltochelatase CobT: cobT (FIU93_08195).

[Reaction sequence 15 (genes listed for only part of it)]
1) GTP => 2,5-Diamino-6-(5-phospho-D-ribosylamino)pyrimidin-4(3H)-one. GTP + 4 H2O <=> Formate + 2,5-Diamino-6-(5-phospho-D-ribosylamino)pyrimidin-4(3H)-one + 2 Orthophosphate (R00425, EC 3.5.4.25). Catalysed by 3,4-dihydroxy 2-butanone 4-phosphate synthase / GTP cyclohydrolase II: ribBA (FIU93_28685).
2) 2,5-Diamino-6-(5-phospho-D-ribosylamino)pyrimidin-4(3H)-one => 5-Amino-6-(5'-phosphoribosylamino)uracil. 2,5-Diamino-6-(5-phospho-D-ribosylamino)pyrimidin-4(3H)-one + H2O <=> 5-Amino-6-(5'-phosphoribosylamino)uracil + Ammonia (R03459, EC 3.5.4.26). Catalysed by diaminohydroxyphosphoribosylaminopyrimidine deaminase / 5-amino-6-(5-phosphoribosylamino)uracil reductase: ribD2 (FIU93_24685).
3) 5-Amino-6-(5'-phosphoribosylamino)uracil => 5-Amino-6-(5'-phospho-D-ribitylamino)uracil. 5-Amino-6-(5'-phospho-D-ribitylamino)uracil + NADP+ <=> 5-Amino-6-(5'-phosphoribosylamino)uracil + NADPH + H+ (R03458, EC 1.1.1.193). Catalysed by diaminohydroxyphosphoribosylaminopyrimidine deaminase / 5-amino-6-(5-phosphoribosylamino)uracil reductase: ribD2.
4) 5-Amino-6-(5'-phospho-D-ribitylamino)uracil => 5-Amino-6-(1-D-ribitylamino)uracil. Reaction R07280. No gene is listed for this step.
5) New starting compound: D-Ribulose 5-phosphate => L-3,4-Dihydroxybutan-2-one 4-phosphate. D-Ribulose 5-phosphate <=> L-3,4-Dihydroxybutan-2-one 4-phosphate + Formate (R07281, EC 4.1.99.12). Catalysed by 3,4-dihydroxy 2-butanone 4-phosphate synthase / GTP cyclohydrolase II: ribBA.
6) 5-Amino-6-(1-D-ribitylamino)uracil + L-3,4-Dihydroxybutan-2-one 4-phosphate => 6,7-Dimethyl-8-(D-ribityl)lumazine. 5-Amino-6-(1-D-ribitylamino)uracil + L-3,4-Dihydroxybutan-2-one 4-phosphate <=> 6,7-Dimethyl-8-(D-ribityl)lumazine + 2 H2O + Orthophosphate (R04457, EC 2.5.1.78). Catalysed by 6,7-dimethyl-8-ribityllumazine synthase: ribH1 (FIU93_24675).
7) 6,7-Dimethyl-8-(D-ribityl)lumazine => Riboflavin. 2 6,7-Dimethyl-8-(D-ribityl)lumazine <=> Riboflavin + 5-Amino-6-(1-D-ribitylamino)uracil (R00066, EC 2.5.1.9). Catalysed by riboflavin synthase: ribE (FIU93_24680).
8) Riboflavin => FMN. ATP + Riboflavin <=> ADP + FMN (R00549, EC 2.7.1.26). Catalysed by riboflavin kinase / FMN adenylyltransferase: ribF (FIU93_00900).
9) FMN => FAD. ATP + FMN <=> Diphosphate + FAD (R00161, EC 2.7.7.2). Catalysed by riboflavin kinase / FMN adenylyltransferase: ribF.

[Reaction sequence 16 (genes listed for only part of it)]
1) Chorismate <=> 4-Hydroxybenzoate. Reaction R01302. No gene is listed for this step.
2) 4-Hydroxybenzoate + all-trans-Polyprenyl diphosphate => 4-Hydroxy-3-polyprenylbenzoate. all-trans-Polyprenyl diphosphate + 4-Hydroxybenzoate <=> 4-Hydroxy-3-polyprenylbenzoate + Diphosphate (R05000, EC 2.5.1.39). Catalysed by 4-hydroxybenzoate polyprenyltransferase: ubiA (FIU93_00800).
3) 4-Hydroxy-3-polyprenylbenzoate => 2-Polyprenylphenol. 2-Polyprenylphenol + CO2 <=> 4-Hydroxy-3-polyprenylbenzoate (R04985, EC 4.1.1.98). Catalysed by 4-hydroxy-3-polyprenylbenzoate decarboxylase: ubiD (FIU93_29400); flavin prenyltransferase: bsdB (FIU93_29405).
4) 2-Polyprenylphenol => 2-Polyprenyl-6-hydroxyphenol. 2-Polyprenylphenol + Prephenate + Acceptor <=> 2-Polyprenyl-6-hydroxyphenol + Phenylpyruvate + CO2 + Reduced acceptor (R13439, EC 1.97.1.15). Catalysed by 2-(all-trans-polyprenyl)phenol 6-hydroxylase (prephenate) UbiU: yhbU (FIU93_29390); 2-(all-trans-polyprenyl)phenol 6-hydroxylase (prephenate) UbiV: FIU93_29385.
5) 2-Polyprenyl-6-hydroxyphenol => 2-Polyprenyl-6-methoxyphenol. 2-Polyprenyl-6-hydroxyphenol + S-Adenosyl-L-methionine <=> 2-Polyprenyl-6-methoxyphenol + S-Adenosyl-L-homocysteine (R08769, EC 2.1.1.222). Catalysed by 2-polyprenyl-6-hydroxyphenyl methylase / 3-demethylubiquinone-9 3-methyltransferase: ubiG2 (FIU93_09095).
6) 2-Polyprenyl-6-methoxyphenol => 2-Methoxy-6-all-trans-polyprenyl-1,4-benzoquinol. 2-Polyprenyl-6-methoxyphenol + Prephenate + Acceptor <=> 2-Methoxy-6-all-trans-polyprenyl-1,4-benzoquinol + Phenylpyruvate + CO2 + Reduced acceptor (R13440, EC 1.97.1.15). Catalysed by 2-(all-trans-polyprenyl)phenol 6-hydroxylase (prephenate) UbiU: yhbU; 2-(all-trans-polyprenyl)phenol 6-hydroxylase (prephenate) UbiV: FIU93_29385.
7) 2-Methoxy-6-all-trans-polyprenyl-1,4-benzoquinol => 5-Methoxy-2-methyl-3-(all-trans-polyprenyl)benzene-1,4-diol. S-Adenosyl-L-methionine + 2-Methoxy-6-all-trans-polyprenyl-1,4-benzoquinol <=> S-Adenosyl-L-homocysteine + 5-Methoxy-2-methyl-3-(all-trans-polyprenyl)benzene-1,4-diol (R09737, EC 2.1.1.201). Catalysed by demethylmenaquinone methyltransferase / 2-methoxy-6-polyprenyl-1,4-benzoquinol methylase: ubiE2 (FIU93_04070).
8) 5-Methoxy-2-methyl-3-(all-trans-polyprenyl)benzene-1,4-diol => 3-Demethylubiquinol. 5-Methoxy-2-methyl-3-(all-trans-polyprenyl)benzene-1,4-diol + Prephenate + Acceptor <=> 3-Demethylubiquinol + Phenylpyruvate + CO2 + Reduced acceptor (R13441, EC 1.97.1.15). Catalysed by 2-(all-trans-polyprenyl)phenol 6-hydroxylase (prephenate) UbiU: yhbU; 2-(all-trans-polyprenyl)phenol 6-hydroxylase (prephenate) UbiV: FIU93_29385.
9) 3-Demethylubiquinol => Ubiquinol. S-Adenosyl-L-methionine + 3-Demethylubiquinol <=> S-Adenosyl-L-homocysteine + Ubiquinol (R12657, EC 2.1.1.64). Catalysed by 2-polyprenyl-6-hydroxyphenyl methylase / 3-demethylubiquinone-9 3-methyltransferase: ubiG2.

[Reaction sequence 17]
1) L-Glutamine => Carbamoyl phosphate. 2 ATP + L-Glutamine + HCO3- + H2O <=> 2 ADP + Orthophosphate + L-Glutamate + Carbamoyl phosphate (R00575, EC 6.3.5.5). Catalysed by carbamoyl-phosphate synthase large subunit: carB (FIU93_13655), FIU93_30465; carbamoyl-phosphate synthase small subunit: carA1 (FIU93_13670).
2) Carbamoyl phosphate => N-Carbamoyl-L-aspartate. Carbamoyl phosphate + L-Aspartate <=> Orthophosphate + N-Carbamoyl-L-aspartate (R01397, EC 2.1.3.2). Catalysed by aspartate carbamoyltransferase catalytic subunit: pyrB (FIU93_23410).
3) N-Carbamoyl-L-aspartate => (S)-Dihydroorotate. (S)-Dihydroorotate + H2O <=> N-Carbamoyl-L-aspartate (R01993, EC 3.5.2.3). Catalysed by dihydroorotase: lhyD (FIU93_00220), pyrC (FIU93_23415).
4) (S)-Dihydroorotate => Orotate. (S)-Dihydroorotate + Quinone <=> Orotate + Hydroquinone (R01868, EC 1.3.5.2). Catalysed by dihydroorotate dehydrogenase: pyrD (FIU93_27990).
5) Orotate + 5-Phospho-alpha-D-ribose 1-diphosphate => Orotidine 5'-phosphate. Orotidine 5'-phosphate + Diphosphate <=> Orotate + 5-Phospho-alpha-D-ribose 1-diphosphate (R01870, EC 2.4.2.10). Catalysed by orotate phosphoribosyltransferase: pyrE (FIU93_24785).
6) Orotidine 5'-phosphate => UMP. Orotidine 5'-phosphate <=> UMP + CO2 (R00965, EC 4.1.1.23). Catalysed by orotidine-5'-phosphate decarboxylase: pyrF (FIU93_05730).

[Reaction sequence 18 (genes listed for only part of it)]
1) L-Tryptophan => L-Formylkynurenine. L-Tryptophan + Oxygen <=> L-Formylkynurenine (R00678, EC 1.13.11.11). Catalysed by tryptophan 2,3-dioxygenase: kynA (FIU93_11325).
2) L-Formylkynurenine => L-Kynurenine. L-Formylkynurenine + H2O <=> Formate + L-Kynurenine (R01959, EC 3.5.1.9). Catalysed by arylformamidase: kynB1 (FIU93_01825).
3) L-Kynurenine => 3-Hydroxy-L-kynurenine. Reaction R01960. No gene is listed for this step.
4) 3-Hydroxy-L-kynurenine => 3-Hydroxyanthranilate. 3-Hydroxy-L-kynurenine + H2O <=> 3-Hydroxyanthranilate + L-Alanine (R02668, EC 3.7.1.3). Catalysed by kynureninase: kynU1 (FIU93_01835), kynU2 (FIU93_25470).
5) 3-Hydroxyanthranilate => 2-Amino-3-carboxymuconate semialdehyde. Reaction R02665. No gene is listed for this step.
6) 2-Amino-3-carboxymuconate semialdehyde => Quinolinate. Quinolinate + H2O <=> 2-Amino-3-carboxymuconate semialdehyde (R04293). Non-enzymatic.
7) Quinolinate => Nicotinate D-ribonucleotide. Reaction R03348 (nadC1, nadC2), as in step 3 of reaction sequence 3.
8) Nicotinate D-ribonucleotide => Deamino-NAD+. Reaction R03005 (nadD), as in step 4 of reaction sequence 3.
9) Deamino-NAD+ => NAD+. Reaction R00189 (nadE), as in step 5 of reaction sequence 3.

[Reaction sequence 19 (genes listed for only part of it)]
1) Sulfur-carrier protein => Adenylyl-[sulfur-carrier protein]. Reaction R07459. No gene is listed for this step.
2) Adenylyl-[sulfur-carrier protein] => Thiocarboxy-[sulfur-carrier protein]. Reaction R07461. No gene is listed for this step.
3) New starting compound: Glycine => Iminoglycine. Glycine + Oxygen <=> Iminoglycine + Hydrogen peroxide (R07463, EC 1.4.3.19). Catalysed by glycine oxidase: FIU93_23240, hcnC2 (FIU93_26180).
4) 1-Deoxy-D-xylulose 5-phosphate + Iminoglycine + Thiocarboxy-[sulfur-carrier protein] => 2-[(2R,5Z)-2-Carboxy-4-methylthiazol-5(2H)-ylidene]ethyl phosphate. 1-Deoxy-D-xylulose 5-phosphate + Iminoglycine + Thiocarboxy-[sulfur-carrier protein] <=> 2-[(2R,5Z)-2-Carboxy-4-methylthiazol-5(2H)-ylidene]ethyl phosphate + Sulfur-carrier protein + 2 H2O (R10247, EC 2.8.1.10). Catalysed by thiazole synthase: thiG (FIU93_23230).
5) 2-[(2R,5Z)-2-Carboxy-4-methylthiazol-5(2H)-ylidene]ethyl phosphate => 2-(2-Carboxy-4-methylthiazol-5-yl)ethyl phosphate. Reaction R09977. No gene is listed for this step.
6) New starting compound: Aminoimidazole ribotide => 4-Amino-2-methyl-5-(phosphooxymethyl)pyrimidine. Aminoimidazole ribotide + S-Adenosyl-L-methionine <=> 4-Amino-2-methyl-5-(phosphooxymethyl)pyrimidine + 5'-Deoxyadenosine + L-Methionine + Formate + CO (R03472, EC 4.1.99.17). Catalysed by phosphomethylpyrimidine synthase: thiC (FIU93_31325).
7) 4-Amino-2-methyl-5-(phosphooxymethyl)pyrimidine => 4-Amino-5-hydroxymethyl-2-methylpyrimidine diphosphate. ATP + 4-Amino-2-methyl-5-(phosphooxymethyl)pyrimidine <=> ADP + 4-Amino-5-hydroxymethyl-2-methylpyrimidine diphosphate (R04509, EC 2.7.4.7). Catalysed by hydroxymethylpyrimidine/phosphomethylpyrimidine kinase: thiD (FIU93_15590).
8) 4-Amino-5-hydroxymethyl-2-methylpyrimidine diphosphate + 2-(2-Carboxy-4-methylthiazol-5-yl)ethyl phosphate => Thiamin monophosphate. 4-Amino-5-hydroxymethyl-2-methylpyrimidine diphosphate + 2-(2-Carboxy-4-methylthiazol-5-yl)ethyl phosphate <=> Thiamin monophosphate + Diphosphate + CO2 (R10712, EC 2.5.1.3). Catalysed by thiamine-phosphate pyrophosphorylase: FIU93_10390, thiE (FIU93_23225).
9) Thiamin monophosphate => Thiamin diphosphate. ATP + Thiamin monophosphate <=> ADP + Thiamin diphosphate (R00617, EC 2.7.4.16). Catalysed by thiamine-monophosphate kinase: thiL (FIU93_24665).

[Reaction sequence 20 (genes listed for only part of it)]
1) D-Erythrose 4-phosphate <=> 4-Phospho-D-erythronate. Reaction R01825. No gene is listed for this step.
2) 4-Phospho-D-erythronate <=> 2-Oxo-3-hydroxy-4-phosphobutanoate. Reaction R04210. No gene is listed for this step.
3) 2-Oxo-3-hydroxy-4-phosphobutanoate <=> O-Phospho-4-hydroxy-L-threonine. O-Phospho-4-hydroxy-L-threonine + 2-Oxoglutarate <=> 2-Oxo-3-hydroxy-4-phosphobutanoate + L-Glutamate (R05085, EC 2.6.1.52). Catalysed by phosphoserine aminotransferase: serC (FIU93_10555).
4) O-Phospho-4-hydroxy-L-threonine => 2-Amino-3-oxo-4-phosphonooxybutyrate. O-Phospho-4-hydroxy-L-threonine + NAD+ <=> 2-Amino-3-oxo-4-phosphonooxybutyrate + NADH + H+ (R05681, EC 1.1.1.262). Catalysed by 4-hydroxythreonine-4-phosphate dehydrogenase: pdxA1 (FIU93_16595), pdxA2 (FIU93_23840).
5) 2-Amino-3-oxo-4-phosphonooxybutyrate => 3-Amino-2-oxopropyl phosphate. 2-Amino-3-oxo-4-phosphonooxybutyrate <=> 3-Amino-2-oxopropyl phosphate + CO2 (R07406, EC 1.1.1.262). Catalysed by 4-hydroxythreonine-4-phosphate dehydrogenase: pdxA1, pdxA2.
6) 3-Amino-2-oxopropyl phosphate => Pyridoxine phosphate. 3-Amino-2-oxopropyl phosphate + 1-Deoxy-D-xylulose 5-phosphate <=> Pyridoxine phosphate + Orthophosphate + 2 H2O (R05838, EC 2.6.99.2). Catalysed by pyridoxine 5-phosphate synthase: pdxJ (FIU93_15300).
7) Pyridoxine phosphate => Pyridoxal phosphate. Pyridoxine phosphate + Oxygen <=> Hydrogen peroxide + Pyridoxal phosphate (R00278, EC 1.4.3.5). Catalysed by pyridoxamine 5'-phosphate oxidase: pdxH (FIU93_28485).

[Reaction sequence 21 (genes listed for only part of it)]
1) D-Glucose 1-phosphate => UDP-glucose. UTP + D-Glucose 1-phosphate <=> Diphosphate + UDP-glucose (R00289, EC 2.7.7.9). Catalysed by UTP--glucose-1-phosphate uridylyltransferase: gtaB (FIU93_20485).
2) UDP-glucose => UDP-glucuronate. UDP-glucose + H2O + 2 NAD+ <=> UDP-glucuronate + 2 NADH + 2 H+ (R00286, EC 1.1.1.22). Catalysed by UDPglucose 6-dehydrogenase: tuaD (FIU93_27710).
3) UDP-glucuronate => beta-D-Glucuronoside. Reaction R01383. No gene is listed for this step.
4) beta-D-Glucuronoside => D-Glucuronate. H2O + beta-D-Glucuronoside <=> D-Glucuronate + Alcohol (R01478, EC 3.2.1.31). Catalysed by beta-glucuronidase: uidA (FIU93_09520).
5) D-Glucuronate => L-Gulonate. Reaction R01481. No gene is listed for this step.
6) L-Gulonate => L-Gulono-1,4-lactone. L-Gulono-1,4-lactone + H2O <=> L-Gulonate (R02933, EC 3.1.1.17). Catalysed by gluconolactonase: gnl (FIU93_29105).
7) L-Gulono-1,4-lactone => Ascorbate. Reaction R03184 then R00647 or R10053. No gene is listed for this step.

[Reaction sequence 22 (genes listed for only part of it)]
1) L-Valine <=> 3-Methyl-2-oxobutanoic acid. L-Valine + 2-Oxoglutarate <=> 3-Methyl-2-oxobutanoic acid + L-Glutamate (R01214, EC 2.6.1.42). Catalysed by branched-chain amino acid aminotransferase: ilvE1 (FIU93_13125), ilvE2 (FIU93_17295).
2) 3-Methyl-2-oxobutanoic acid => 2-Dehydropantoate. 5,10-Methylenetetrahydrofolate + 3-Methyl-2-oxobutanoic acid + H2O <=> Tetrahydrofolate + 2-Dehydropantoate (R01226, EC 2.1.2.11). Catalysed by 3-methyl-2-oxobutanoate hydroxymethyltransferase: panB (FIU93_02635).
3) 2-Dehydropantoate => (R)-Pantoate. Reaction R02472. No gene is listed for this step.
4) New starting compound: L-Aspartate => beta-Alanine. Reaction R00489. No gene is listed for this step.
5) (R)-Pantoate + beta-Alanine => Pantothenate. ATP + (R)-Pantoate + beta-Alanine <=> AMP + Diphosphate + Pantothenate (R02473, EC 6.3.2.1). Catalysed by pantoate--beta-alanine ligase: panC (FIU93_02640).

[Further reactions]
  Demethylmenaquinol => Menaquinol. Demethylmenaquinol + S-Adenosyl-L-methionine <=> Menaquinol + S-Adenosyl-L-homocysteine (R09736, EC 2.1.1.163). Catalysed by demethylmenaquinone methyltransferase / 2-methoxy-6-polyprenyl-1,4-benzoquinol methylase: ubiE2.
  2-Polyprenyl-6-methoxyphenol => 2-Methoxy-6-all-trans-polyprenyl-1,4-benzoquinol. 2-Polyprenyl-6-methoxyphenol + Oxygen <=> 2-Methoxy-6-all-trans-polyprenyl-1,4-benzoquinol + H2O (R12658, EC 1.14.13.-). Catalysed by 2-octaprenyl-6-methoxyphenol hydroxylase: ubiI (FIU93_06165), ubiF (FIU93_20420).
  Coproporphyrin III => Fe-coproporphyrin III. Fe-coproporphyrin III + 2 H+ <=> Coproporphyrin III + Fe2+ (R11329, EC 4.99.1.9). Catalysed by protoporphyrin/coproporphyrin ferrochelatase: hemH.
  Glycine => 5-Aminolevulinate. Succinyl-CoA + Glycine <=> 5-Aminolevulinate + CoA + CO2 (R00830, EC 2.3.1.37). Catalysed by 5-aminolevulinate synthase: hemA1 (FIU93_11220), hemA2 (FIU93_29230).
  Sirohydrochlorin => Siroheme. Siroheme + 2 H+ <=> Fe2+ + Sirohydrochlorin (R02864, EC 4.99.1.4). Catalysed by uroporphyrin-III C-methyltransferase / precorrin-2 dehydrogenase / sirohydrochlorin ferrochelatase: cysG1, cysG2.
  Thiamin monophosphate => Thiamine. Thiamin monophosphate + H2O <=> Thiamine + Orthophosphate (R02135, EC 3.1.3.1). Catalysed by alkaline phosphatase: phoA.
  3-Aminopropanal => beta-Alanine. 3-Aminopropanal + NAD+ + H2O <=> beta-Alanine + NADH + H+ (R00904, EC 1.2.1.3). Catalysed by aldehyde dehydrogenase (NAD+): gbsA2 (FIU93_09255), ald2 (FIU93_16680), betB3 (FIU93_25300), gbsA3 (FIU93_28555).
  Siroheme => 12,18-Didecarboxysiroheme. Siroheme <=> 12,18-Didecarboxysiroheme + 2 CO2 (R12000, EC 4.1.1.111). Catalysed by siroheme decarboxylase: FIU93_29295, FIU93_29300, FIU93_29305.
  Chorismate => 4-Amino-4-deoxychorismate. Chorismate + L-Glutamine <=> 4-Amino-4-deoxychorismate + L-Glutamate (R01716, EC 2.6.1.85). Catalysed by para-aminobenzoate synthetase / 4-amino-4-deoxychorismate lyase: pabB (FIU93_02560).
  4-Amino-4-deoxychorismate => 4-Aminobenzoate. 4-Amino-4-deoxychorismate <=> 4-Aminobenzoate + Pyruvate (R05553, EC 4.1.3.38). Catalysed by para-aminobenzoate synthetase / 4-amino-4-deoxychorismate lyase: pabB.
  Phylloquinone => Phylloquinol. Phylloquinone + NADH + H+ <=> Phylloquinol + NAD+ (R03816, EC 1.6.5.2). Catalysed by NAD(P)H dehydrogenase (quinone): FIU93_06365, ywrO3 (FIU93_15915), FIU93_17525; NAD(P)H dehydrogenase (quinone): wrbA (FIU93_08910); NAD(P)H dehydrogenase (quinone): qorB (FIU93_17390).
  Heme => Heme O. Heme + H2O + trans,trans-Farnesyl diphosphate <=> Heme O + Diphosphate (R07411, EC 2.5.1.141). Catalysed by heme o synthase: ctaB (FIU93_00720).
  Heme O => Heme A. Heme O + H2O + 2 Acceptor <=> Heme A + 2 Reduced acceptor (R07412, EC 1.17.99.9). Catalysed by heme a synthase: ctaA (FIU93_24470).
  GTP => 7,8-Dihydroneopterin 3'-triphosphate. GTP + H2O <=> 7,8-Dihydroneopterin 3'-triphosphate + Formate (R00424, EC 3.5.4.16). Catalysed by GTP cyclohydrolase IA: folE.
  7,8-Dihydroneopterin 3'-triphosphate => 6-Pyruvoyltetrahydropterin. 7,8-Dihydroneopterin 3'-triphosphate <=> 6-Pyruvoyltetrahydropterin + Triphosphate (R04286, EC 4.2.3.12). Catalysed by 6-pyruvoyltetrahydropterin/6-carboxytetrahydropterin synthase: queD (FIU93_07945).
  4-Methyl-5-(2-phosphooxyethyl)thiazole + 4-Amino-5-hydroxymethyl-2-methylpyrimidine diphosphate => Thiamin monophosphate. 4-Amino-5-hydroxymethyl-2-methylpyrimidine diphosphate + 4-Methyl-5-(2-phosphooxyethyl)thiazole <=> Diphosphate + Thiamin monophosphate (R03223, EC 2.5.1.3). Catalysed by thiamine-phosphate pyrophosphorylase: FIU93_10390, thiE.
  Menaquinone => Menaquinol. Menaquinone + H+ + NADH <=> Menaquinol + NAD+ (R02964, EC 1.6.5.2). Catalysed by NAD(P)H dehydrogenase (quinone): FIU93_06365, ywrO3, FIU93_17525; NAD(P)H dehydrogenase (quinone): wrbA; NAD(P)H dehydrogenase (quinone): qorB.
  NAD+ => NADP+. ATP + NAD+ <=> ADP + NADP+ (R00104, EC 2.7.1.23). Catalysed by NAD+ kinase: ppnK (FIU93_18140).
  Dihydrofolate <=> Folate. Dihydrofolate + NAD+ <=> Folate + NADH + H+ (R02235, EC 1.5.1.3). Catalysed by dihydrofolate reductase: dhfrIII.
  Folate => Tetrahydrofolate. Tetrahydrofolate + 2 NAD+ <=> Folate + 2 NADH + 2 H+ (R00937, EC 1.5.1.3). Catalysed by dihydrofolate reductase: dhfrIII.
  Tetrahydrofolate <=> THF-L-glutamate. ATP + Tetrahydrofolate + L-Glutamate <=> ADP + Orthophosphate + THF-L-glutamate (R00942, EC 6.3.2.17). Catalysed by dihydrofolate synthase / folylpolyglutamate synthase: fgs.
  Folate => Tetrahydrofolate. Tetrahydrofolate + 2 NADP+ <=> Folate + 2 NADPH + 2 H+ (R00940, EC 1.5.1.3). Catalysed by dihydrofolate reductase: dhfrIII.
  Dihydrofolate <=> Folate. Dihydrofolate + NADP+ <=> Folate + NADPH + H+ (R02236, EC 1.5.1.3). Catalysed by dihydrofolate reductase: dhfrIII.
  UDP-glucuronate <=> UDP-D-galacturonate (R01385, EC 5.1.3.6). Catalysed by UDP-glucuronate 4-epimerase: FIU93_26195.
  Thiamine => 5-(2-Hydroxyethyl)-4-methylthiazole + 4-Amino-5-hydroxymethyl-2-methylpyrimidine. Thiamine + H2O <=> 4-Amino-5-hydroxymethyl-2-methylpyrimidine + 5-(2-Hydroxyethyl)-4-methylthiazole + H+ (R02133, EC 3.5.99.2). Catalysed by thiaminase (transcriptional activator TenA): tenA1 (FIU93_08530), tenA2 (FIU93_20940).
  4-Amino-5-hydroxymethyl-2-methylpyrimidine => 4-Amino-2-methyl-5-(phosphooxymethyl)pyrimidine. ATP + 4-Amino-5-hydroxymethyl-2-methylpyrimidine <=> ADP + 4-Amino-2-methyl-5-(phosphooxymethyl)pyrimidine (R03471, EC 2.7.1.49). Catalysed by hydroxymethylpyrimidine/phosphomethylpyrimidine kinase: thiD.
  5-(2-Hydroxyethyl)-4-methylthiazole => 4-Methyl-5-(2-phosphooxyethyl)thiazole. ATP + 5-(2-Hydroxyethyl)-4-methylthiazole <=> ADP + 4-Methyl-5-(2-phosphooxyethyl)thiazole (R04448, EC 2.7.1.50). Catalysed by hydroxyethylthiazole kinase: thiM (FIU93_15585).
  Enzyme N6-(dihydrolipoyl)lysine <=> Enzyme N6-(lipoyl)lysine. Enzyme N6-(dihydrolipoyl)lysine + NAD+ <=> Enzyme N6-(lipoyl)lysine + NADH + H+ (R07618, EC 1.8.1.4). Catalysed by dihydrolipoyl dehydrogenase: lpd1 (FIU93_03425), lpd2 (FIU93_20040).
  Pyridoxal <=> Pyridoxal phosphate. ATP + Pyridoxal <=> ADP + Pyridoxal phosphate (R00174, EC 2.7.1.35). Catalysed by pyridoxine kinase: pdxY (FIU93_07960).
  L-Methionine => S-Adenosyl-L-methionine. Orthophosphate + Diphosphate + S-Adenosyl-L-methionine <=> ATP + L-Methionine + H2O (R00177, EC 2.5.1.6). Catalysed by S-adenosylmethionine synthetase: metK1 (FIU93_03945), metK2 (FIU93_13750).
  Cob(I)alamin => Cobamide coenzyme. ATP + Cob(I)alamin <=> Triphosphate + Cobamide coenzyme (R01492, EC 2.5.1.17). Catalysed by cob(I)alamin adenosyltransferase: yvqK; cob(I)alamin adenosyltransferase: cobO.
  Pyridoxine <=> Pyridoxine phosphate. ATP + Pyridoxine <=> ADP + Pyridoxine phosphate (R01909, EC 2.7.1.35). Catalysed by pyridoxine kinase: pdxY.
  3-(4-Hydroxyphenyl)pyruvate => Homogentisate. 3-(4-Hydroxyphenyl)pyruvate + Oxygen <=> Homogentisate + CO2 (R02521, EC 1.13.11.27). Catalysed by 4-hydroxyphenylpyruvate dioxygenase: hpd1 (FIU93_05350).
  5,6,7,8-Tetrahydromethanopterin => Tetrahydrosarcinapterin. ATP + 5,6,7,8-Tetrahydromethanopterin + L-Glutamate <=> ADP + Orthophosphate + Tetrahydrosarcinapterin (R09594, EC 6.3.2.33). Catalysed by tetrahydromethanopterin:alpha-L-glutamate ligase: lysX (FIU93_11455).
  L-Cysteine => [Enzyme]-S-sulfanylcysteine. [Enzyme]-cysteine + L-Cysteine <=> [Enzyme]-S-sulfanylcysteine + L-Alanine (R07460, EC 2.8.1.7). Catalysed by cysteine desulfurase: nifS (FIU93_20975).
  Reduced FMN => Dimethylbenzimidazole. Reduced FMN + Oxygen <=> Dimethylbenzimidazole + D-Erythrose 4-phosphate + H2O (R09083, EC 1.13.11.79). Catalysed by 5,6-dimethylbenzimidazole synthase: FIU93_12910.
  7,8-Dihydrobiopterin => Tetrahydrobiopterin. Tetrahydrobiopterin + NADP+ <=> 7,8-Dihydrobiopterin + NADPH + H+ (R11765, EC 1.5.1.3). Catalysed by dihydrofolate reductase: dhfrIII.
  THF-polyglutamate <=> THF-polyglutamate. ATP + THF-polyglutamate(n) + L-Glutamate <=> ADP + Orthophosphate + THF-polyglutamate(n+1) (R04241, EC 6.3.2.17). Catalysed by dihydrofolate synthase / folylpolyglutamate synthase: fgs.

[Other genes on the map]
  FIU93_29395: SCP-2 sterol transfer family protein [K24843]

Name of this pathway: Biosynthesis of cofactors - Labrenzia sp. THAF35
KEGG pathway labt01240

[Modules complete in this genome]
  Tetrahydrofolate biosynthesis, GTP => THF (M00126)
  Adenine ribonucleotide biosynthesis, IMP => ADP,ATP (M00049)
  Pyrimidine ribonucleotide biosynthesis, UMP => UDP/UTP,CDP/CTP (M00052)
  C1-unit interconversion, prokaryotes (M00140)
  NAD biosynthesis, aspartate => quinolinate => NAD (M00115)
  Glutathione biosynthesis, glutamate => glutathione (M00118)
  Coenzyme A biosynthesis, pantothenate => CoA (M00120)
  Lipoic acid biosynthesis, plants and bacteria, octanoyl-ACP => dihydrolipoyl-E2/H (M00881)
  Molybdenum cofactor biosynthesis, GTP => molybdenum cofactor (M00880)
